Model Exported from COBRA Toolbox (LucianaMartins26/DielModels): Alanine transport
Organism: Arabidopsis thaliana
1 reaction.

Boundary reactions, unknownCompartment3 Day, closed by default: L-Alanine_c Day.